One subsystem of SGB_006 (petemeng/metagenomics-best-practices), a genome-scale metabolic model of an organism or community that the file does not name: 47 reactions and 11 genes.

- NAD + Ethanol <-> H+ + NADH + Acetaldehyde in the cytosol. Ethanol:NAD+ oxidoreductase (EC 1.1.1.1), encoded by SGB_006__k141_11288_1 or SGB_006__k141_39141_3 or SGB_006__k141_8422_6.
- H2O + NAD + Acetaldehyde -> 2 H+ + NADH + Acetate in the cytosol. Acetaldehyde:NAD+ oxidoreductase (EC 1.2.1.3), encoded by SGB_006__k141_11288_1 or SGB_006__k141_14579_1 or SGB_006__k141_28413_9 or SGB_006__k141_37182_3 or SGB_006__k141_39141_5 or SGB_006__k141_42288_2 or SGB_006__k141_51712_3.
- H2O + NADP + Acetaldehyde -> 2 H+ + NADPH + Acetate in the cytosol. Acetaldehyde:NADP+ oxidoreductase (EC 1.2.1.4), encoded by SGB_006__k141_37182_3 or SGB_006__k141_39141_5 or SGB_006__k141_42288_2 or SGB_006__k141_51712_1.
- 2 H+ + NADH + beta-Alanine <-> H2O + NAD + 3-Aminopropanal in the cytosol. 3-aminopropanal:NAD+ oxidoreductase (EC 1.2.1.3), encoded by SGB_006__k141_11288_1 or SGB_006__k141_14579_1 or SGB_006__k141_28413_9 or SGB_006__k141_37182_3 or SGB_006__k141_39141_5 or SGB_006__k141_42288_2 or SGB_006__k141_51712_3.
- NAD + Glycerol <-> H+ + NADH + D-Glyceraldehyde in the cytosol. Glycerol:NAD+ oxidoreductase (EC 1.1.1.1), encoded by SGB_006__k141_11288_1 or SGB_006__k141_39141_3 or SGB_006__k141_8422_6.
- NAD + Retinol <-> H+ + NADH + Retinal in the cytosol. Retinol:NAD+ oxidoreductase (EC 1.1.1.1), encoded by SGB_006__k141_11288_1 or SGB_006__k141_39141_3 or SGB_006__k141_8422_6.
- NADH + Mevaldate -> NAD + Mevalonic acid in the cytosol. (R)-Mevalonate:NAD+ oxidoreductase (EC 1.1.1.1), encoded by SGB_006__k141_11288_1 or SGB_006__k141_39141_3 or SGB_006__k141_8422_6.
- H+ + NADH + Propanal <-> NAD + Optal in the cytosol. Propane-1,3-diol:NAD+ 1-oxidoreductase (EC 1.1.1.1), encoded by SGB_006__k141_11288_1 or SGB_006__k141_39141_3 or SGB_006__k141_8422_6.
- NAD + 2-phenylethanol <-> H+ + NADH + alpha-Tolualdehyde in the cytosol. Phenylethylalcohol:NAD+ oxidoreductase (EC 1.1.1.1), encoded by SGB_006__k141_11288_1 or SGB_006__k141_39141_3 or SGB_006__k141_8422_6.
- H2O + NAD + alpha-Tolualdehyde <-> H+ + NADH + PACT in the cytosol. Phenylacetaldehyde:NAD+ oxidoreductase (EC 1.2.1.39), encoded by SGB_006__k141_14579_1 or SGB_006__k141_18916_3 or SGB_006__k141_37182_3 or SGB_006__k141_39141_5 or SGB_006__k141_42288_2 or SGB_006__k141_51712_1 or SGB_006__k141_51712_3.
- H2O + NADP + alpha-Tolualdehyde <-> H+ + NADPH + PACT in the cytosol. Aldehyde:NADP+ oxidoreductase (EC 1.2.1.5), encoded by SGB_006__k141_14579_1 or SGB_006__k141_37182_3 or SGB_006__k141_39141_5 or SGB_006__k141_42288_2 or SGB_006__k141_51712_1 or SGB_006__k141_51712_3.
- H2O + NAD + Protocatechuatealdehyde <-> 2 H+ + NADH + Homoprotocatechuate in the cytosol. 3,4-Dihydroxyphenylacetaldehyde:NAD+ oxidoreductase (EC 1.2.1.3), encoded by SGB_006__k141_11288_1 or SGB_006__k141_14579_1 or SGB_006__k141_28413_9 or SGB_006__k141_37182_3 or SGB_006__k141_39141_5 or SGB_006__k141_42288_2 or SGB_006__k141_51712_3.
- H2O + NADP + Protocatechuatealdehyde <-> 2 H+ + NADPH + Homoprotocatechuate in the cytosol. 3,4-Dihydroxyphenylacetaldehyde:NADP+ oxidoreductase (EC 1.2.1.5), encoded by SGB_006__k141_14579_1 or SGB_006__k141_37182_3 or SGB_006__k141_39141_5 or SGB_006__k141_42288_2 or SGB_006__k141_51712_1 or SGB_006__k141_51712_3.
- NAD + Tyrosol <-> H+ + NADH + 4-Hydroxyphenylacetaldehyde in the cytosol. 4-Hydroxyphenylethanol:NAD+ oxidoreductase (EC 1.1.1.1), encoded by SGB_006__k141_11288_1 or SGB_006__k141_39141_3 or SGB_006__k141_8422_6.
- H2O + NAD + 4-Hydroxyphenylacetaldehyde <-> 2 H+ + NADH + 4-Hydroxyphenylacetate in the cytosol. 4-Hydroxyphenylacetaldehyde:NAD+ oxidoreductase (EC 1.2.1.5), encoded by SGB_006__k141_51712_1.
- H2O + NADP + 4-Hydroxyphenylacetaldehyde <-> 2 H+ + NADPH + 4-Hydroxyphenylacetate in the cytosol. 4-Hydroxyphenylacetaldehyde:NADP+ oxidoreductase (EC 1.2.1.5), encoded by SGB_006__k141_14579_1 or SGB_006__k141_37182_3 or SGB_006__k141_39141_5 or SGB_006__k141_42288_2 or SGB_006__k141_51712_1 or SGB_006__k141_51712_3.
- NAD + 5beta-Cholestane-3alpha,7alpha,26-triol <-> H+ + NADH + 3alpha,7alpha-Dihydroxy-5beta-cholestan-26-al in the cytosol. rxn03282 (EC 1.1.1.1), encoded by SGB_006__k141_11288_1 or SGB_006__k141_39141_3 or SGB_006__k141_8422_6.
- NAD + 3,4-Dihydroxyphenylethyleneglycol <-> H+ + NADH + 3,4-Dihydroxymandelaldehyde in the cytosol. 3,4-Dihydroxyphenylethyleneglycol:NAD+ oxidoreductase (EC 1.1.1.1), encoded by SGB_006__k141_11288_1 or SGB_006__k141_39141_3 or SGB_006__k141_8422_6.
- H2O + NAD + 3,4-Dihydroxymandelaldehyde <-> 2 H+ + NADH + Dihydroxymandelic acid in the cytosol. 3,4-Dihydroxymandelaldehyde:NAD+ oxidoreductase (EC 1.2.1.3), encoded by SGB_006__k141_11288_1 or SGB_006__k141_14579_1 or SGB_006__k141_28413_9 or SGB_006__k141_37182_3 or SGB_006__k141_39141_5 or SGB_006__k141_42288_2 or SGB_006__k141_51712_3.
- H2O + NADP + 3,4-Dihydroxymandelaldehyde <-> 2 H+ + NADPH + Dihydroxymandelic acid in the cytosol. 3,4-Dihydroxymandelaldehyde:NADP+ oxidoreductase (EC 1.2.1.5), encoded by SGB_006__k141_14579_1 or SGB_006__k141_37182_3 or SGB_006__k141_39141_5 or SGB_006__k141_42288_2 or SGB_006__k141_51712_1 or SGB_006__k141_51712_3.
- H2O + NAD + 3-Methoxy-4-hydroxyphenylacetaldehyde <-> 2 H+ + NADH + Homovanillate in the cytosol. 3-Methoxy-4-hydroxyphenylacetaldehyde:NAD+ oxidoreductase (EC 1.2.1.5), encoded by SGB_006__k141_14579_1 or SGB_006__k141_37182_3 or SGB_006__k141_39141_5 or SGB_006__k141_42288_2 or SGB_006__k141_51712_1 or SGB_006__k141_51712_3.
- H2O + NADP + 3-Methoxy-4-hydroxyphenylacetaldehyde <-> 2 H+ + NADPH + Homovanillate in the cytosol. 3-Methoxy-4-hydroxyphenylacetaldehyde:NADP+ oxidoreductase (EC 1.2.1.5), encoded by SGB_006__k141_14579_1 or SGB_006__k141_37182_3 or SGB_006__k141_39141_5 or SGB_006__k141_42288_2 or SGB_006__k141_51712_1 or SGB_006__k141_51712_3.
- H2O + NAD + 3-Methoxy-4-hydroxyphenylglycolaldehyde <-> 2 H+ + NADH + Vanillylmandelic acid in the cytosol. 3-Methoxy-4-hydroxyphenylglycolaldehyde:NAD+ oxidoreductase (EC 1.2.1.3), encoded by SGB_006__k141_11288_1 or SGB_006__k141_14579_1 or SGB_006__k141_28413_9 or SGB_006__k141_37182_3 or SGB_006__k141_39141_5 or SGB_006__k141_42288_2 or SGB_006__k141_51712_3.
- H2O + NADP + 3-Methoxy-4-hydroxyphenylglycolaldehyde <-> 2 H+ + NADPH + Vanillylmandelic acid in the cytosol. 3-Methoxy-4-hydroxyphenylglycolaldehyde:NADP+ oxidoreductase (EC 1.2.1.5), encoded by SGB_006__k141_14579_1 or SGB_006__k141_37182_3 or SGB_006__k141_39141_5 or SGB_006__k141_42288_2 or SGB_006__k141_51712_1 or SGB_006__k141_51712_3.
- H2O + NAD + Methylimidazoleacetaldehyde <-> 2 H+ + NADH + Methylimidazoleacetate in the cytosol. 3-Methylimidazole acetaldehyde:NAD+ oxidoreductase (EC 1.2.1.5), encoded by SGB_006__k141_14579_1 or SGB_006__k141_37182_3 or SGB_006__k141_39141_5 or SGB_006__k141_42288_2 or SGB_006__k141_51712_1 or SGB_006__k141_51712_3.
- NAD + Isoamyl alcohol <-> H+ + NADH + 3-Methylbutanal in the cytosol. 3-Methylbutanol:NAD(P) oxidoreductase (EC 1.1.1.1), encoded by SGB_006__k141_11288_1 or SGB_006__k141_39141_3 or SGB_006__k141_8422_6.
- NAD + 1-Naphthalenemethanol <-> H+ + NADH + 1-Naphthaldehyde in the cytosol. 1-hydroxymethylnaphthalene:NAD+ oxidoreductase (EC 1.1.1.1), encoded by SGB_006__k141_11288_1 or SGB_006__k141_39141_3 or SGB_006__k141_8422_6.
- NAD + (2-Naphthyl)methanol <-> H+ + NADH + 2-Naphthaldehyde in the cytosol. (2-naphthyl)methanol:NAD+ oxidoreductase (EC 1.1.1.1), encoded by SGB_006__k141_11288_1 or SGB_006__k141_39141_3 or SGB_006__k141_8422_6.
- NAD + Chloral hydrate -> 2 H+ + NADH + Trichloroacetate in the cytosol. Chloral:NAD(P)+ oxidoreductase (EC 1.2.1.5), encoded by SGB_006__k141_14579_1 or SGB_006__k141_37182_3 or SGB_006__k141_39141_5 or SGB_006__k141_42288_2 or SGB_006__k141_51712_1 or SGB_006__k141_51712_3.
- H+ + NADH + Chloral hydrate -> H2O + NAD + Trichloroethanol in the cytosol. Trichloroethanol:NAD+ oxidoreductase (EC 1.1.1.1), encoded by SGB_006__k141_11288_1 or SGB_006__k141_39141_3 or SGB_006__k141_8422_6.
- H2O + NAD + Butanal -> 2 H+ + NADH + Butyrate in the cytosol. aldehyde dehydrogenase [NAD(P)+] (EC 1.2.1.5), encoded by SGB_006__k141_14579_1 or SGB_006__k141_37182_3 or SGB_006__k141_39141_5 or SGB_006__k141_42288_2 or SGB_006__k141_51712_1 or SGB_006__k141_51712_3.
- H2O + NADP + Indoleacetaldehyde <-> 2 H+ + NADPH + Indoleacetate in the cytosol. aldehyde dehydrogenase (indole-3-acetaldehyde, NADP), mitochondrial (EC 1.2.1.5), encoded by SGB_006__k141_14579_1 or SGB_006__k141_37182_3 or SGB_006__k141_39141_5 or SGB_006__k141_42288_2 or SGB_006__k141_51712_1 or SGB_006__k141_51712_3.
- H2O + NAD + Decanal <-> 2 H+ + NADH + Decanoate in the cytosol. aldehyde dehydrogenase [NAD(P)+] (EC 1.2.1.5), encoded by SGB_006__k141_14579_1 or SGB_006__k141_37182_3 or SGB_006__k141_39141_5 or SGB_006__k141_42288_2 or SGB_006__k141_51712_1 or SGB_006__k141_51712_3.
- H2O + NAD + Dodecanal <-> 2 H+ + NADH + ddca in the cytosol. aldehyde dehydrogenase [NAD(P)+] (EC 1.2.1.5), encoded by SGB_006__k141_14579_1 or SGB_006__k141_37182_3 or SGB_006__k141_39141_5 or SGB_006__k141_42288_2 or SGB_006__k141_51712_1 or SGB_006__k141_51712_3.
- H2O + NAD + tetradecanal <-> 2 H+ + NADH + Myristic acid in the cytosol. aldehyde dehydrogenase [NAD(P)+] (EC 1.2.1.5), encoded by SGB_006__k141_14579_1 or SGB_006__k141_37182_3 or SGB_006__k141_39141_5 or SGB_006__k141_42288_2 or SGB_006__k141_51712_1 or SGB_006__k141_51712_3.
- H2O + NAD + pentanal <-> 2 H+ + NADH + Valerate in the cytosol. aldehyde dehydrogenase [NAD(P)+] (EC 1.2.1.5), encoded by SGB_006__k141_14579_1 or SGB_006__k141_37182_3 or SGB_006__k141_39141_5 or SGB_006__k141_42288_2 or SGB_006__k141_51712_1 or SGB_006__k141_51712_3.
- H2O + NAD + hexanal <-> 2 H+ + NADH + Hexanoate in the cytosol. aldehyde dehydrogenase [NAD(P)+] (EC 1.2.1.5), encoded by SGB_006__k141_14579_1 or SGB_006__k141_37182_3 or SGB_006__k141_39141_5 or SGB_006__k141_42288_2 or SGB_006__k141_51712_1 or SGB_006__k141_51712_3.
- H2O + NAD + Heptanal <-> 2 H+ + NADH + HPA in the cytosol. aldehyde dehydrogenase [NAD(P)+] (EC 1.2.1.5), encoded by SGB_006__k141_14579_1 or SGB_006__k141_37182_3 or SGB_006__k141_39141_5 or SGB_006__k141_42288_2 or SGB_006__k141_51712_1 or SGB_006__k141_51712_3.
- H2O + NAD + nonanal <-> 2 H+ + NADH + Nonanoate in the cytosol. aldehyde dehydrogenase [NAD(P)+] (EC 1.2.1.5), encoded by SGB_006__k141_14579_1 or SGB_006__k141_37182_3 or SGB_006__k141_39141_5 or SGB_006__k141_42288_2 or SGB_006__k141_51712_1 or SGB_006__k141_51712_3.
- H+ + NADH + Aldophosphamide <-> NAD + Alcophosphamide in the cytosol. alcophosphamide:NAD+ oxidoreductase (EC 1.1.1.1), encoded by SGB_006__k141_11288_1 or SGB_006__k141_39141_3 or SGB_006__k141_8422_6.
- H2O + NAD + Aldophosphamide <-> 2 H+ + NADH + Carboxyphosphamide in the cytosol. carboxyphosphamide:NAD+ oxidoreductase (EC 1.2.1.5), encoded by SGB_006__k141_14579_1 or SGB_006__k141_37182_3 or SGB_006__k141_39141_5 or SGB_006__k141_42288_2 or SGB_006__k141_51712_1 or SGB_006__k141_51712_3.
- H2O + NADP + Aldophosphamide <-> 2 H+ + NADPH + Carboxyphosphamide in the cytosol. carboxyphosphamide:NADP+ oxidoreductase (EC 1.2.1.5), encoded by SGB_006__k141_14579_1 or SGB_006__k141_37182_3 or SGB_006__k141_39141_5 or SGB_006__k141_42288_2 or SGB_006__k141_51712_1 or SGB_006__k141_51712_3.
- NAD + 2-Phenyl-1,3-propanediol monocarbamate <-> H+ + NADH + 3-Carbamoyl-2-phenylpropionaldehyde in the cytosol. 2-phenyl-1,3-propanediol monocarbamate:NAD+ oxidoreductase (EC 1.1.1.1), encoded by SGB_006__k141_11288_1 or SGB_006__k141_39141_3 or SGB_006__k141_8422_6.
- H2O + NAD + 3-Carbamoyl-2-phenylpropionaldehyde <-> 2 H+ + NADH + 3-Carbamoyl-2-phenylpropionic acid in the cytosol. 3-carbamoyl-2-phenylpropionaldehyde:NAD+ oxidoreductase (EC 1.2.1.5), encoded by SGB_006__k141_14579_1 or SGB_006__k141_37182_3 or SGB_006__k141_39141_5 or SGB_006__k141_42288_2 or SGB_006__k141_51712_1 or SGB_006__k141_51712_3.
- NAD + 4-Hydroxy-5-phenyltetrahydro-1,3-oxazin-2-one <-> H+ + NADH + 5-Phenyl-1,3-oxazinane-2,4-dione in the cytosol. 4-hydroxy-5-phenyltetrahydro-1,3-oxazin-2-one:NAD+ oxidoreductase (EC 1.1.1.1), encoded by SGB_006__k141_11288_1 or SGB_006__k141_39141_3 or SGB_006__k141_8422_6.
- NAD + trans-3-Chloro-2-propene-1-ol <-> H+ + NADH + 3-Chloroallyl aldehyde in the cytosol. trans-3-Chloro-2-propene-1-ol:NAD+ oxidoreductase (EC 1.1.1.1), encoded by SGB_006__k141_11288_1 or SGB_006__k141_39141_3 or SGB_006__k141_8422_6.
- NAD + cis-3-Chloro-2-propene-1-ol <-> H+ + NADH + cis-3-Chloroallyl aldehyde in the cytosol. cis-3-Chloro-2-propene-1-ol:NAD+ oxidoreductase (EC 1.1.1.1), encoded by SGB_006__k141_11288_1 or SGB_006__k141_39141_3 or SGB_006__k141_8422_6.

Genes: SGB_006__k141_11288_1, SGB_006__k141_14579_1, SGB_006__k141_28413_9, SGB_006__k141_37182_3, SGB_006__k141_39141_5, SGB_006__k141_42288_2, SGB_006__k141_51712_3, SGB_006__k141_51712_1, SGB_006__k141_39141_3, SGB_006__k141_8422_6, SGB_006__k141_18916_3

Subsystem: L-tryptophan degradation V (side chain pathway)